L-ascorbate utilization (and related gene clusters) in [Mannheimia] succiniciproducens MBEL55E
Subsystem of Mannheimia_succiniciproducens_MBEL55E_SEED_model (yw595/SEED), a genome-scale metabolic model of [Mannheimia] succiniciproducens MBEL55E. It holds 5 reactions and 4 genes.

1. L-ascorbate 6-phosphate lactonase (rxn07492), EC 3.1.1.-
   H2O + L-Ascorbate 6-phosphate => 3-keto-L-gulonate-6-phosphate  (cytosol)
   Genes: peg.23

2. 3-dehydro-L-gulonate-6-phosphate carboxy-lyase (rxn04928), EC 4.1.1.85
   H+ + 3-keto-L-gulonate-6-phosphate => CO2 + L-Xylulose 5-phosphate  (cytosol)
   Genes: peg.20

3. 3-Dehydro-L-gulonate:NAD+ 2-oxidoreductase (rxn01911), EC 1.1.1.130
   NAD + 3-Dehydro-L-gulonate <=> NADH + H+ + 2,3-Dioxo-L-gulonate  (cytosol)
   Genes: peg.52

4. 3-Dehydro-L-gulonate:NADP+ 2-oxidoreductase (rxn01912), EC 1.1.1.130
   NADP + 3-Dehydro-L-gulonate <=> NADPH + H+ + 2,3-Dioxo-L-gulonate  (cytosol)
   Genes: peg.52

5. L-ribulose-5-phosphate 4-epimerase (rxn04082), EC 5.1.3.4
   L-ribulose-5-phosphate <=> D-Xylulose5-phosphate  (cytosol)
   Genes: peg.44